One subsystem of Published model AraGEM, a genome-scale metabolic model of Arabidopsis thaliana: 23 reactions and 27 genes.
The model file names no subsystems; reactions are grouped by the subsystem or pathway that their identifiers have in BiGG, VMH, KEGG or MetaCyc, so a group may be only a fragment of its pathway.

reaction | equation | compartment | EC | gene rule | PMID
acetyl-CoA C-acyltransferase, putative / 3-ketoacyl-CoA thiolase, putative | 2-Methylacetoacetyl-CoA + CoA_c → Acetyl-CoA + Propanoyl-CoA | cytosol | - | PKT4 [AT1G04710] or PKT3 [AT2G33150] or KAT5 [AT5G48880] | -
branched chain alpha-keto acid dehydrogenase E2 subunit (din3) | CoA_c + S-(2-Methylpropanoyl)-dihydrolipoamide → 2-Methylpropanoyl-CoA + Dihydrolipoamide | cytosol | - | BCE2 [AT3G06850] | -
acyl-CoA dehydrogenase-related | 2-Methylpropanoyl-CoA + FAD → 2-Methylprop-2-enoyl-CoA + FADH2 | cytosol | - | - | -
enoyl-CoA hydratase/isomerase family protein | 2-Methylprop-2-enoyl-CoA + H2O_c → (S)-3-Hydroxyisobutyryl-CoA | cytosol | - | MFP2 [AT3G06860] or ECHIA [AT4G16210] or AT4G16800 or AIM1 [AT4G29010] | -
branched chain alpha-keto acid dehydrogenase E2 subunit (din3) | CoA_c + S-(2-Methylbutanoyl)-dihydrolipoamide → 2-Methylbutanoyl-CoA + Dihydrolipoamide | cytosol | - | BCE2 [AT3G06850] | -
acyl-CoA dehydrogenase-related | 2-Methylbutanoyl-CoA + FAD → 2-Methylbut-2-enoyl-CoA + FADH2 | cytosol | - | - | -
enoyl-CoA hydratase/isomerase family protein | 2-Methylbut-2-enoyl-CoA + H2O_c → (2S,3S)-3-Hydroxy-2-methylbutanoyl-CoA | cytosol | - | MFP2 [AT3G06860] or ECHIA [AT4G16210] or AT4G16800 or AIM1 [AT4G29010] | -
branched chain alpha-keto acid dehydrogenase E2 subunit (din3) | CoA_c + S-(3-Methylbutanoyl)-dihydrolipoamide → 3-Methylbutanoyl-CoA + Dihydrolipoamide | cytosol | - | BCE2 [AT3G06850] | -
acyl-CoA dehydrogenase-related | 3-Methylbutanoyl-CoA + FAD → 3-Methylcrotonyl-CoA + FADH2 | cytosol | - | IBR3 [AT3G06810] or IVD [AT3G45300] | -
enoyl-CoA hydratase/isomerase family protein | 3-Hydroxyisovaleryl-CoA ⇌ 3-Methylcrotonyl-CoA + H2O_c | cytosol | - | MFP2 [AT3G06860] or ECHIA [AT4G16210] or AT4G16800 or AIM1 [AT4G29010] | -
methylcrotonyl-CoA carboxylase alpha chain, mitochondrial / 3-methylcrotonyl-CoA carboxylase 1 (MCCA) | 3-Methylcrotonyl-CoA + ATP_c + HCO3- → 3-Methylglutaconyl-CoA + ADP_c + Orthophosphate_c | cytosol | - | MCCB [AT4G34030] | -
aldehyde dehydrogenase, mitochondrial (ALDH3) | H2O_c + NAD+ + (S)-Methylmalonate semialdehyde → Methylmalonate + NADH | cytosol | - | ALDH2B7 [AT1G23800] or ALDH7B4 [AT1G54100] or ALDH2B4 [AT3G48000] or ALDH3I1 [AT4G34240] | -
6-phosphogluconate dehydrogenase NAD-binding domain-containing protein | NAD+ + (S)-3-Hydroxyisobutyrate ⇌ H+_c + NADH + (S)-Methylmalonate semialdehyde | cytosol | - | MFP2 [AT3G06860] or AIM1 [AT4G29010] | -
methylmalonate-semialdehyde dehydrogenase, putative | CoA_c + NAD+ + (S)-Methylmalonate semialdehyde → CO2_c + H+_c + NADH + Propanoyl-CoA | cytosol | - | ALDH6B2 [AT2G14170] | -
branched-chain amino acid aminotransferase 1 / branched-chain amino acid transaminase 1 (BCAT1) | 2-Oxoglutarate_c + L-Leucine ⇌ 4-Methyl-2-oxopentanoate + L-Glutamate_c | cytosol | - | - | -
2-oxoisovalerate dehydrogenase, putative / 3-methyl-2-oxobutanoate dehydrogenase, putative / branched-chain alpha-keto acid dehydrogenase E1 alpha subunit, putative | 4-Methyl-2-oxopentanoate + Thiamin diphosphate_c → 3-Methyl-1-hydroxybutyl-ThPP + CO2_c | cytosol | - | AT1G21400 or BCDH BETA1 [AT1G55510] or DIN4 [AT3G13450] or AT5G09300 or AT5G34780 | -
2-oxoisovalerate dehydrogenase, putative / 3-methyl-2-oxobutanoate dehydrogenase, putative / branched-chain alpha-keto acid dehydrogenase E1 alpha subunit, putative | 3-Methyl-1-hydroxybutyl-ThPP + Enzyme N6-(lipoyl)lysine → Thiamin diphosphate_c + [Dihydrolipoyllysine-residue (2-methylpropanoyl)transferase] S-(3-methylbutanoyl)dihydrolipoyllysine | cytosol | - | AT1G21400 or BCDH BETA1 [AT1G55510] or DIN4 [AT3G13450] or AT5G09300 or AT5G34780 | -
2-oxoisovalerate dehydrogenase, putative / 3-methyl-2-oxobutanoate dehydrogenase, putative / branched-chain alpha-keto acid dehydrogenase E1 alpha subunit, putative | 3-Methyl-2-oxobutanoic acid + Thiamin diphosphate_c → 2-Methyl-1-hydroxypropyl-ThPP + CO2_c | cytosol | - | AT1G21400 or BCDH BETA1 [AT1G55510] or DIN4 [AT3G13450] or AT5G09300 or AT5G34780 | -
2-oxoisovalerate dehydrogenase, putative / 3-methyl-2-oxobutanoate dehydrogenase, putative / branched-chain alpha-keto acid dehydrogenase E1 alpha subunit, putative | 2-Methyl-1-hydroxypropyl-ThPP + Enzyme N6-(lipoyl)lysine → Thiamin diphosphate_c + [Dihydrolipoyllysine-residue (2-methylpropanoyl)transferase] S-(2-methylpropanoyl)dihydrolipoyllysine | cytosol | - | AT1G21400 or BCDH BETA1 [AT1G55510] or DIN4 [AT3G13450] or AT5G09300 or AT5G34780 | -
2-oxoisovalerate dehydrogenase, putative / 3-methyl-2-oxobutanoate dehydrogenase, putative / branched-chain alpha-keto acid dehydrogenase E1 alpha subunit, putative | Thiamin diphosphate_c + (S)-3-Methyl-2-oxopentanoic acid → 2-Methyl-1-hydroxybutyl-ThPP + CO2_c | cytosol | - | AT1G21400 or BCDH BETA1 [AT1G55510] or DIN4 [AT3G13450] or AT5G09300 or AT5G34780 | -
2-oxoisovalerate dehydrogenase, putative / 3-methyl-2-oxobutanoate dehydrogenase, putative / branched-chain alpha-keto acid dehydrogenase E1 alpha subunit, putative | 2-Methyl-1-hydroxybutyl-ThPP + Enzyme N6-(lipoyl)lysine → Thiamin diphosphate_c + [Dihydrolipoyllysine-residue (2-methylpropanoyl)transferase] S-(2-methylbutanoyl)dihydrolipoyllysine | cytosol | - | AT1G21400 or BCDH BETA1 [AT1G55510] or DIN4 [AT3G13450] or AT5G09300 or AT5G34780 | -
branched-chain amino acid aminotransferase 1 / branched-chain amino acid transaminase 1 (BCAT1) | 2-Oxoglutarate_c + L-Valine ⇌ 3-Methyl-2-oxobutanoic acid + L-Glutamate_c | cytosol | - | - | -
branched-chain amino acid aminotransferase 1 / branched-chain amino acid transaminase 1 (BCAT1) | L-Glutamate_c + (S)-3-Methyl-2-oxopentanoic acid → 2-Oxoglutarate_c + L-Isoleucine | cytosol | - | BCAT-2 [AT1G10070] or BCAT7 [AT1G50090] or AT1G50110 or BCAT4 [AT3G19710] or BCAT3 [AT3G49680] or ADCL [AT5G57850] | -

Genes: PKT4, PKT3, KAT5, ALDH6B2, BCAT-2, BCAT7, AT1G50110, BCAT4, BCAT3, ADCL, BCE2, ALDH2B7, ALDH7B4, ALDH2B4, ALDH3I1, IBR3, IVD, MFP2, ECHIA, AT4G16800, AIM1, MCCB, AT1G21400, BCDH BETA1, DIN4, AT5G09300, AT5G34780

Subsystem: Valine, leucine and isoleucine degradation